pyrimidine deoxyribonucleotides de novo biosynthesis II in an organism or community that the file does not name
Subsystem of GCA_900475675.1 (dienerlab/2026_strain_course), a genome-scale metabolic model of an organism or community that the file does not name. It holds 38 reactions and 7 genes.

1. NAD+ phosphohydrolase (rxn00076_c0), EC 3.6.1.23, 3.6.1.9
   H2O + NAD => 2 H+ + AMP + Nicotinamide ribonucleotide  (cytosol)
   Genes: LS483403_1_1614

2. ATP:2'-deoxy-5-hydroxymethylcytidine-5'-diphosphate phosphotransferase (rxn00107_c0), EC 2.7.4.6
   ATP + 2'-Deoxy-5-hydroxymethylcytidine-5'-diphosphate <=> ADP + 2'-Deoxy-5-hydroxymethylcytidine-5'-triphosphate  (cytosol)
   Genes: LS483403_1_1123

3. ATP:5-hydroxymethyldeoxycytidylate phosphotransferase (rxn00108_c0), EC 2.7.4.12, 2.7.4.13, 2.7.4.9
   ADP + 2'-Deoxy-5-hydroxymethylcytidine-5'-diphosphate <=> H+ + ATP + 5-Hydroxymethyldeoxycytidylate  (cytosol)
   Genes: LS483403_1_1323

4. ATP:UDP phosphotransferase (rxn00117_c0), EC 2.7.4.6
   ATP + UDP <=> ADP + UTP  (cytosol)
   Genes: LS483403_1_1123

5. Uridine triphosphate pyrophosphohydrolase (rxn00463_c0), EC 3.6.1.23, 3.6.1.9
   H2O + UTP => PPi + 2 H+ + UMP  (cytosol)
   Genes: LS483403_1_1614

6. Anaerobic Uridine desoxribonucleotide-triphosphate reductase (rxn90016_c0), EC 1.1.98.6
   H+ + UTP + Formate => H2O + CO2 + dUTP  (cytosol)
   Genes: LS483403_1_1669

7. dUTP nucleotidohydrolase (rxn01519_c0), EC 3.6.1.23, 3.6.1.9
   H2O + dUTP => PPi + 2 H+ + dUMP  (cytosol)
   Genes: LS483403_1_1614

8. ATP:dUMP phosphotransferase (rxn01517_c0), EC 2.7.4.12, 2.7.4.13, 2.7.4.9
   H+ + ATP + dUMP <=> ADP + dUDP  (cytosol)
   Genes: LS483403_1_1323

9. ATP:dUDP phosphotransferase (rxn01678_c0), EC 2.7.4.6
   ATP + dUDP <=> ADP + dUTP  (cytosol)
   Genes: LS483403_1_1123

10. 5,10-Methylenetetrahydrofolate:dUMP C-methyltransferase (rxn01520_c0), EC 2.1.1.45
   5-10-Methylenetetrahydrofolate + dUMP => Dihydrofolate + dTMP  (cytosol)
   Genes: LS483403_1_961

11. ATP:dTMP phosphotransferase (rxn01513_c0), EC 2.7.4.12, 2.7.4.13, 2.7.4.9
   H+ + ATP + dTMP <=> ADP + dTDP  (cytosol)
   Genes: LS483403_1_1323

12. ATP:dTDP phosphotransferase (rxn01512_c0), EC 2.7.4.6
   ATP + dTDP <=> ADP + TTP  (cytosol)
   Genes: LS483403_1_1123

13. TMDSf (rxn11007_c0), EC 2.1.1.45
   5-10-Methylenetetrahydrofolate + dUMP + FMNH2 <=> H+ + FMN + Tetrahydrofolate + dTMP  (cytosol)
   Genes: LS483403_1_961

14. FAD nucleotidohydrolase (rxn00121_c0), EC 3.6.1.23, 3.6.1.9
   H2O + FAD => 2 H+ + AMP + FMN  (cytosol)
   Genes: LS483403_1_1614

15. UDP-glucose glucophosphohydrolase (rxn00212_c0), EC 3.6.1.23, 3.6.1.9
   H2O + UDP-glucose => 2 H+ + UMP + Glucose-1-phosphate  (cytosol)
   Genes: LS483403_1_1614

16. ATP:GDP phosphotransferase (rxn00237_c0), EC 2.7.4.6
   ATP + GDP <=> ADP + GTP  (cytosol)
   Genes: LS483403_1_1123

17. ATP:nucleoside-diphosphate phosphotransferase (rxn00238_c0), EC 2.7.4.6
   ATP + NDP <=> ADP + NTP  (cytosol)
   Genes: LS483403_1_1123

18. GTP diphosphohydrolase (diphosphate-forming) (rxn00301_c0), EC 3.6.1.23, 3.6.1.9
   H2O + GTP => PPi + 2 H+ + GMP  (cytosol)
   Genes: LS483403_1_1614

19. 3'-phosphoadenylyl-sulfate sulfohydrolase (rxn00359_c0), EC 3.6.1.23, 3.6.1.9
   H2O + 3-phosphoadenylylsulfate => 2 H+ + Adenosine 3-5-bisphosphate + Sulfate  (cytosol)
   Genes: LS483403_1_1614

20. ATP:CDP phosphotransferase (rxn00409_c0), EC 2.7.4.6
   ATP + CDP <=> ADP + CTP  (cytosol)
   Genes: LS483403_1_1123

21. Anaerobic Cytosine desoxribonucleotide-triphosphate reductase (rxn90014_c0), EC 1.1.98.6
   H+ + Formate + CTP => H2O + CO2 + dCTP  (cytosol)
   Genes: LS483403_1_1669

22. ATP:dCDP phosphotransferase (rxn01673_c0), EC 2.7.4.6
   ATP + dCDP <=> ADP + dCTP  (cytosol)
   Genes: LS483403_1_1123

23. ATP:IDP phosphotransferase (rxn00515_c0), EC 2.7.4.6
   ATP + IDP <=> ADP + ITP  (cytosol)
   Genes: LS483403_1_1123

24. Inosine 5'-triphosphate pyrophosphohydrolase (rxn00514_c0), EC 3.6.1.23, 3.6.1.9
   H2O + ITP => PPi + 2 H+ + IMP  (cytosol)
   Genes: LS483403_1_1614

25. ATP:dADP phosphotransferase (rxn00839_c0), EC 2.7.4.6
   ATP + dADP <=> ADP + dATP  (cytosol)
   Genes: LS483403_1_1123

26. XTP pyrophosphohydrolase (rxn01962_c0), EC 3.6.1.23, 3.6.1.9
   H2O + XTP => PPi + 2 H+ + XMP  (cytosol)
   Genes: LS483403_1_1614

27. Deamino-NAD+ nucleotidohydrolase (rxn02154_c0), EC 3.6.1.23, 3.6.1.9
   H2O + Deamido-NAD => 2 H+ + AMP + Nicotinate ribonucleotide  (cytosol)
   Genes: LS483403_1_1614

28. Dephospho-CoA nucleotidohydrolase (rxn02176_c0), EC 3.6.1.23, 3.6.1.9
   H2O + Dephospho-CoA => 2 H+ + AMP + Phosphopantetheine  (cytosol)
   Genes: LS483403_1_1614

29. ATP:dIDP phosphotransferase (rxn02517_c0), EC 2.7.4.6
   ATP + dIDP <=> ADP + dITP  (cytosol)
   Genes: LS483403_1_1123

30. 2'-Deoxyinosine-5'-triphosphate pyrophosphohydrolase (rxn02518_c0), EC 3.6.1.23, 3.6.1.9
   H2O + dITP => PPi + 2 H+ + dIMP  (cytosol)
   Genes: LS483403_1_1614

31. Dinucleotide nucleotidohydrolase (rxn05763_c0), EC 3.6.1.23, 3.6.1.9
   H2O + Dinucleotide => 2 Mononucleotide  (cytosol)
   Genes: LS483403_1_1614

32. ATP:deoxynucleoside-phosphate phosphotransferase (rxn06630_c0), EC 2.7.4.25, 2.7.4.14, 2.7.4.13
   ATP + Deoxynucleoside phosphate <=> ADP + Deoxynucleoside diphosphate  (cytosol)
   Genes: LS483403_1_1051 or LS483403_1_1323

33. inosine triphosphate pyrophosphatase (rxn11771_c0), EC 3.6.1.23, 3.6.1.9
   H2O + 6-Thioinosine-5'-triphosphate => PPi + H+ + 6-Thioinosine 5'-monophosphate  (cytosol)
   Genes: LS483403_1_1614

34. Anaerobic Adenosine desoxribonucleotide-triphosphate reductase (rxn90013_c0), EC 1.1.98.6
   H+ + ATP + Formate => H2O + CO2 + dATP  (cytosol)
   Genes: LS483403_1_1669

35. Anaerobic Guanine desoxribonucleotide-triphosphate reductase (rxn90015_c0), EC 1.1.98.6
   H+ + Formate + GTP => H2O + CO2 + dGTP  (cytosol)
   Genes: LS483403_1_1669

36. 2'-Deoxyguanosine 5'-triphosphate diphosphohydrolase (rxn01351_c0), EC 3.6.1.23, 3.6.1.9
   H2O + dGTP => PPi + 2 H+ + dGMP  (cytosol)
   Genes: LS483403_1_1614

37. ATP:(d)GMP phosphotransferase (rxn01509_c0), EC 2.7.4.8
   H+ + ATP + dGMP <=> ADP + dGDP  (cytosol)
   Genes: LS483403_1_1323 or LS483403_1_368

38. ATP:dGDP phosphotransferase (rxn01353_c0), EC 2.7.4.6
   ATP + dGDP <=> ADP + dGTP  (cytosol)
   Genes: LS483403_1_1123